GCA_010669225.1 (dienerlab/2026_strain_course): L-glutamate degradation V (via hydroxyglutarate)
Organism: an organism or community that the file does not name
6 reactions and 5 genes.

- H2O + NAD + L-Glutamate <=> H+ + NH3 + NADH + 2-Oxoglutarate in the cytosol. L-Glutamate:NAD+ oxidoreductase (deaminating) (EC 1.4.1.3), encoded by CP048627_1_1745.
- NAD + (S)-2-Hydroxyglutarate <=> H+ + NADH + 2-Oxoglutarate in the cytosol. (S)-alpha-hydroxyglutarate dehydrogenase (EC 1.1.1.399), encoded by CP048627_1_453.
- NAD + 2-Hydroxyglutarate <=> H+ + NADH + 2-Oxoglutarate in the cytosol. rxn11732 (EC 1.1.1.399), encoded by CP048627_1_453.
- NAD + (R)-2-Hydroxyglutarate <=> H+ + NADH + 2-Oxoglutarate in the cytosol. KETOGLUTREDUCT-RXN (EC 1.1.1.399), encoded by CP048627_1_453.
- H2O + 2-amino-2-deoxyisochorismic acid => H+ + Pyruvate + trans-2,3-dihydro-3-hydroxyanthranilic acid in the cytosol. phenazine-1-carboxylic acid synthesis, step 2 (EC 1.1.1.399), encoded by CP048627_1_1934 or CP048627_1_837 or CP048627_1_453.
- 2 NADH + Crotonyl-CoA + 2 Oxidizedferredoxin => 2 NAD + Butyryl-CoA + 2 Reducedferredoxin in the cytosol. Butyryl-CoA dehydrogenase (Etf complex) (EC 1.3.1.109), encoded by CP048627_1_775.

Genes: CP048627_1_1745, CP048627_1_453, CP048627_1_1934, CP048627_1_837, CP048627_1_775